Transport, Inner Membrane in Pluralibacter gergoviae
Subsystem of KBase model GCF_000757785.1, a genome-scale metabolic model of Pluralibacter gergoviae. It holds 69 reactions and 139 genes.
The model file names no subsystems; reactions are grouped by the subsystem or pathway that their identifiers have in BiGG, VMH, KEGG or MetaCyc, so a group may be only a fragment of its pathway.

- H2O [cytosol] + ATP [cytosol] + Galactose [extracellular space] -> ADP [cytosol] + Phosphate [cytosol] + H+ [cytosol] + Galactose [cytosol]. D-galactose transport via ABC system, encoded by LG71_RS12280 and LG71_RS12275 and LG71_RS12285.
- H+ [extracellular space] + Galactose [extracellular space] <-> H+ [cytosol] + Galactose [cytosol]. D-galactose transport in via proton symport, encoded by LG71_RS08475 and LG71_RS21760.
- H2O [cytosol] + ATP [cytosol] + Xylose [extracellular space] -> ADP [cytosol] + Phosphate [cytosol] + H+ [cytosol] + Xylose [cytosol]. D-xylose transport via ABC system, encoded by LG71_RS02050 and LG71_RS02060 and LG71_RS02055.
- H+ [extracellular space] + Xylose [extracellular space] <-> H+ [cytosol] + Xylose [cytosol]. D-xylose transport in via proton symport, encoded by LG71_RS08475 and LG71_RS21760.
- H2O [cytosol] + ATP [cytosol] + Cbl [extracellular space] -> ADP [cytosol] + Phosphate [cytosol] + H+ [cytosol] + Cbl [cytosol]. Cob(1)alamin transport via ABC system (EC 3.6.3.33), encoded by LG71_RS15000 and LG71_RS23735 and LG71_RS14990 and LG71_RS04705.
- L-Lysine [extracellular space] + H+ [extracellular space] + Cadaverine [cytosol] <-> L-Lysine [cytosol] + H+ [cytosol] + Cadaverine [extracellular space]. Lysine/Cadaverine antiporter, encoded by LG71_RS18360 and LG71_RS07740 and LG71_RS10585.
- Phosphoenolpyruvate [cytosol] + GLUM [extracellular space] <-> Pyruvate [cytosol] + D-Glucosamine phosphate [cytosol]. D-glucosamine transport via PEP:Pyr PTS, encoded by LG71_RS11110.
- Phosphoenolpyruvate [cytosol] + D-Fructose [extracellular space] <-> Pyruvate [cytosol] + D-fructose-1-phosphate [cytosol]. D-fructose transport via PEP:Pyr PTS, encoded by LG71_RS11110 and LG71_RS12200 and LG71_RS12190.
- Phosphoenolpyruvate [cytosol] + D-Mannitol [extracellular space] <-> Pyruvate [cytosol] + D-mannitol-1-phosphate [cytosol]. mannitol transport via PEP:Pyr PTS, encoded by LG71_RS11110 and LG71_RS02180.
- Phosphoenolpyruvate [cytosol] + Maltose [extracellular space] <-> Pyruvate [cytosol] + maltose-6-phosphate [cytosol]. maltose transport via PEP:Pyr PTS, encoded by LG71_RS05420 or (LG71_RS15480 and LG71_RS11110 and LG71_RS03690).
- Phosphoenolpyruvate [cytosol] + Sucrose [extracellular space] <-> Pyruvate [cytosol] + 6-Phosphosucrose [cytosol]. sucrose transport via PEP:Pyr PTS, encoded by LG71_RS11110 and LG71_RS05770.
- Phosphoenolpyruvate [cytosol] + Dulcose [extracellular space] <-> Pyruvate [cytosol] + Galactitol 1-phosphate [cytosol]. Galactitol transport via PEP:Pyr PTS, encoded by LG71_RS24380 and LG71_RS11110 and LG71_RS23135 and LG71_RS24385.
- Phosphoenolpyruvate [cytosol] + N-Acetyl-D-glucosamine [extracellular space] <-> Pyruvate [cytosol] + N-Acetyl-D-glucosamine 6-phosphate [cytosol]. N-Acetyl-D-glucosamine transport via PEP:Pyr PTS, encoded by LG71_RS21095 and LG71_RS11110.
- Phosphoenolpyruvate [cytosol] + Ursin [extracellular space] <-> Pyruvate [cytosol] + Arbutin-6P [cytosol]. arbutin transport via PEP:Pyr PTS, encoded by LG71_RS08830 and LG71_RS11110 and LG71_RS03980.
- Phosphoenolpyruvate [cytosol] + Sorbitol [extracellular space] <-> Pyruvate [cytosol] + Sorbitol 6-phosphate [cytosol]. D-sorbitol transport via PEP:Pyr PTS, encoded by LG71_RS11110.
- Phosphoenolpyruvate [cytosol] + D-Mannose [extracellular space] <-> Pyruvate [cytosol] + D-mannose-6-phosphate [cytosol]. D-mannose transport via PEP:Pyr PTS, encoded by LG71_RS14400 or (LG71_RS11110 and LG71_RS14410 and LG71_RS14405).
- D-Glucose [extracellular space] + Phosphoenolpyruvate [cytosol] <-> Pyruvate [cytosol] + D-glucose-6-phosphate [cytosol]. D-glucose transport via PEP:Pyr PTS, encoded by (LG71_RS18470 and LG71_RS11105 and LG71_RS22055) or (LG71_RS18470 and LG71_RS11110 and LG71_RS11105 and LG71_RS22055) or (LG71_RS15480 and LG71_RS03690).
- Phosphoenolpyruvate [cytosol] + TRHL [extracellular space] <-> Pyruvate [cytosol] + Trehalose 6-phosphate [cytosol]. trehalose transport via PEP:Pyr PTS, encoded by LG71_RS11110 and LG71_RS00100.
- H2O [cytosol] + ATP [cytosol] + Glycerol-3-phosphate [extracellular space] -> ADP [cytosol] + Phosphate [cytosol] + H+ [cytosol] + Glycerol-3-phosphate [cytosol]. ATP phosphohydrolase (glycerol-3-phosphate-importing) (EC 3.6.3.20, 7.6.2.j), encoded by LG71_RS01630 or LG71_RS01645 or LG71_RS01635 or LG71_RS01640.
- L-Glutamate [extracellular space] + Na+ [extracellular space] <-> L-Glutamate [cytosol] + Na+ [cytosol]. Na+/glutamate symport, encoded by LG71_RS03675.
- Succinate [extracellular space] + 3 H+ [extracellular space] <-> Succinate [cytosol] + 3 H+ [cytosol]. Succintate transport via proton symport (3 H), encoded by LG71_RS06195 and LG71_RS01840.
- Succinate [extracellular space] + 2 H+ [extracellular space] <-> Succinate [cytosol] + 2 H+ [cytosol]. succinate transport via proton symport (2 H), encoded by LG71_RS02290.
- H2O [cytosol] + ATP [cytosol] + L-Leucine [extracellular space] -> ADP [cytosol] + Phosphate [cytosol] + H+ [cytosol] + L-Leucine [cytosol]. nonpolar-amino-acid-transporting ATPase (EC 3.6.3.22), encoded by LG71_RS01650 or LG71_RS01680 or LG71_RS01660 or LG71_RS01655 or LG71_RS01665 or LG71_RS01670.
- H+ [extracellular space] + L-Arabinose [extracellular space] <-> H+ [cytosol] + L-Arabinose [cytosol]. L-arabinose transport via proton symport, encoded by LG71_RS08475 and LG71_RS21760.
- H+ [extracellular space] + GLCN [extracellular space] <-> H+ [cytosol] + GLCN [cytosol]. D-gluconate transport via proton symport, reversible, encoded by LG71_RS03005.
- H2O [cytosol] + ATP [cytosol] + L-Methionine [extracellular space] -> ADP [cytosol] + Phosphate [cytosol] + L-Methionine [cytosol] + H+ [cytosol]. nonpolar-amino-acid-transporting ATPase (EC 3.6.3.22), encoded by LG71_RS09160 and LG71_RS16510 and LG71_RS03865 and LG71_RS09165 and LG71_RS23555 and LG71_RS23560 and LG71_RS16520.
- H2O [cytosol] + ATP [cytosol] + L-Histidine [extracellular space] -> ADP [cytosol] + Phosphate [cytosol] + H+ [cytosol] + L-Histidine [cytosol]. ATP phosphohydrolase (polar-amino-acid-importing) (EC 3.6.3.21), encoded by (LG71_RS11480 and LG71_RS16595) or LG71_RS11485 or LG71_RS11495 or LG71_RS11490.
- H2O [cytosol] + ATP [cytosol] + ethanesulfonate [extracellular space] -> ADP [cytosol] + Phosphate [cytosol] + H+ [cytosol] + ethanesulfonate [cytosol]. ethanesulfonate transport via ABC system, encoded by LG71_RS19425 and LG71_RS09135 and LG71_RS19410 and LG71_RS09180 and LG71_RS19420.
- H2O [cytosol] + ATP [cytosol] + Taurine [extracellular space] -> ADP [cytosol] + Phosphate [cytosol] + H+ [cytosol] + Taurine [cytosol]. ATP phosphohydrolase (taurine-importing) (EC 3.6.3.36, 3.A.1.17.-), encoded by (LG71_RS19425 and LG71_RS09135 and LG71_RS09180 and LG71_RS19410 and LG71_RS19420) or LG71_RS23040 or LG71_RS23045 or LG71_RS23035.
- H2O [cytosol] + ATP [cytosol] + Spermidine [extracellular space] -> ADP [cytosol] + Phosphate [cytosol] + H+ [cytosol] + Spermidine [cytosol]. spermidine transport via ABC system (EC 3.6.3.31), encoded by LG71_RS18365 and LG71_RS17200 and LG71_RS19855 and LG71_RS19850 and LG71_RS17195 and LG71_RS18355 and LG71_RS18350 and LG71_RS17205 and LG71_RS17190 and LG71_RS19845 and LG71_RS18345.
- PAN [extracellular space] + Na+ [extracellular space] <-> PAN [cytosol] + Na+ [cytosol]. Pantothenate sodium symporter, encoded by LG71_RS01425 and LG71_RS24705.
- H2O [cytosol] + ATP [cytosol] + D-Methionine [extracellular space] -> ADP [cytosol] + Phosphate [cytosol] + H+ [cytosol] + D-Methionine [cytosol]. D-methionine transport via ABC system (EC 7.4.2.j), encoded by LG71_RS09160 and LG71_RS16510 and LG71_RS03865 and LG71_RS09165 and LG71_RS23555 and LG71_RS23560 and LG71_RS16520.
- L-Aspartate [extracellular space] + 3 H+ [extracellular space] <-> L-Aspartate [cytosol] + 3 H+ [cytosol]. L-asparate transport via proton symport (3 H), encoded by LG71_RS06195 and LG71_RS01840.
- L-Aspartate [extracellular space] + 2 H+ [extracellular space] <-> L-Aspartate [cytosol] + 2 H+ [cytosol]. Aspartate transport via proton symport (2 H), encoded by LG71_RS02290.
- H2O [cytosol] + ATP [cytosol] + L-Lysine [extracellular space] -> ADP [cytosol] + Phosphate [cytosol] + L-Lysine [cytosol] + H+ [cytosol]. ATP phosphohydrolase (polar-amino-acid-importing) (EC 3.6.3.21), encoded by LG71_RS19015 and LG71_RS11475 and LG71_RS17295.
- H2O [cytosol] + ATP [cytosol] + Putrescine [extracellular space] -> ADP [cytosol] + Phosphate [cytosol] + H+ [cytosol] + Putrescine [cytosol]. putrescine transport via ABC system (EC 3.6.3.31), encoded by LG71_RS19850 and LG71_RS17200 and LG71_RS19855 and LG71_RS18365 and LG71_RS17195 and LG71_RS18355 and LG71_RS18350 and LG71_RS17205 and LG71_RS17190 and LG71_RS19845 and LG71_RS18345.
- Ornithine [cytosol] + Putrescine [extracellular space] <-> Ornithine [extracellular space] + Putrescine [cytosol]. putrescine/ornithine antiporter, encoded by LG71_RS20970 and LG71_RS03785.
- H2O [cytosol] + ATP [cytosol] + Ornithine [extracellular space] -> ADP [cytosol] + Phosphate [cytosol] + Ornithine [cytosol] + H+ [cytosol]. ornithine transport via ABC system (EC 3.6.3.21), encoded by LG71_RS19015 and LG71_RS11475 and LG71_RS17295.
- L-Arginine [extracellular space] + Ornithine [cytosol] <-> L-Arginine [cytosol] + Ornithine [extracellular space]. arginine/ornithine antiporter, encoded by LG71_RS15650.
- H+ [extracellular space] + Glucuronate [extracellular space] <-> H+ [cytosol] + Glucuronate [cytosol]. D-glucuronate transport via proton symport, reversible (EC 2.A.1.14.-), encoded by LG71_RS20095 and LG71_RS00775.
- H+ [extracellular space] + Phenylpropanoate [extracellular space] <-> H+ [cytosol] + Phenylpropanoate [cytosol]. 3-phenylpropionate transport via proton symport, reversible, encoded by LG71_RS10640.
- H2O [cytosol] + ATP [cytosol] + L-Arabinose [extracellular space] -> ADP [cytosol] + Phosphate [cytosol] + H+ [cytosol] + L-Arabinose [cytosol]. L-arabinose transport via ABC system, encoded by LG71_RS13975 or LG71_RS13980 or LG71_RS13985.
- H2O [cytosol] + ATP [cytosol] + Amylotriose [extracellular space] -> ADP [cytosol] + Phosphate [cytosol] + H+ [cytosol] + Amylotriose [cytosol]. ATP phosphohydrolase (disaccharide-importing) (EC 3.6.3.18), encoded by LG71_RS05420 or (LG71_RS05405 and LG71_RS05415 and LG71_RS05400 and LG71_RS05410).
- H+ [extracellular space] + D-Galacturonate [extracellular space] <-> H+ [cytosol] + D-Galacturonate [cytosol]. D-galacturonate transport via proton symport, reversible (EC 2.A.1.14.-), encoded by LG71_RS20095 and LG71_RS00775.
- 2 H+ [extracellular space] + Fumarate [extracellular space] <-> 2 H+ [cytosol] + Fumarate [cytosol]. Fumarate transport via proton symport (2 H), encoded by LG71_RS02290.
- H2O [cytosol] + ATP [cytosol] + L-Aspartate [extracellular space] -> ADP [cytosol] + Phosphate [cytosol] + L-Aspartate [cytosol] + H+ [cytosol]. ATP phosphohydrolase (polar-amino-acid-importing) (EC 3.6.3.21), encoded by LG71_RS01465 and LG71_RS21210 and LG71_RS21195 and LG71_RS21205 and LG71_RS21200 and LG71_RS01470.
- H2O [cytosol] + ATP [cytosol] + Maltose [extracellular space] -> ADP [cytosol] + Phosphate [cytosol] + H+ [cytosol] + Maltose [cytosol]. Maltose-ABC transport (EC 3.6.3.18, 3.6.3.19, 3.A.1.1.-), encoded by LG71_RS05420 or LG71_RS05415 or (LG71_RS05405 and LG71_RS05400 and LG71_RS05410).
- H+ [extracellular space] + Acetoacetate [extracellular space] <-> H+ [cytosol] + Acetoacetate [cytosol]. acetoacetate transport via proton symport, encoded by LG71_RS08945.
- H+ [extracellular space] + Butyrate [extracellular space] <-> H+ [cytosol] + Butyrate [cytosol]. Butyrate transport via proton symport, reversible, encoded by LG71_RS08945.
- H2O [cytosol] + ATP [cytosol] + L-Glutamate [extracellular space] -> ADP [cytosol] + Phosphate [cytosol] + L-Glutamate [cytosol] + H+ [cytosol]. ATP phosphohydrolase (polar-amino-acid-importing) (EC 3.6.3.21), encoded by LG71_RS01465 and LG71_RS21210 and LG71_RS21195 and LG71_RS21205 and LG71_RS21200 and LG71_RS01470.
- H2O [cytosol] + ATP [cytosol] + Isethionate [extracellular space] -> ADP [cytosol] + Phosphate [cytosol] + H+ [cytosol] + Isethionate [cytosol]. Isethionate transport via ABC system, encoded by LG71_RS19425 and LG71_RS09135 and LG71_RS19410 and LG71_RS09180 and LG71_RS19420.
- H2O [cytosol] + ATP [cytosol] + butanesulfonate [extracellular space] -> ADP [cytosol] + Phosphate [cytosol] + H+ [cytosol] + butanesulfonate [cytosol]. butanesulfonate transport via ABC system, encoded by LG71_RS19425 and LG71_RS09135 and LG71_RS09180 and LG71_RS19410 and LG71_RS19420.
- H2O [cytosol] + ATP [cytosol] + BET [extracellular space] -> ADP [cytosol] + Phosphate [cytosol] + H+ [cytosol] + BET [cytosol]. Glycine betaine transport via ABC system (EC 3.A.1.12.-), encoded by (LG71_RS16060 and LG71_RS09720 and LG71_RS09735) or (LG71_RS09725 and LG71_RS09710).
- 2 H+ [extracellular space] + L-Malate [extracellular space] <-> 2 H+ [cytosol] + L-Malate [cytosol]. Malate transport via proton symport (2 H), encoded by LG71_RS02290.
- Formate [extracellular space] + H+ [extracellular space] <-> Formate [cytosol] + H+ [cytosol]. formate transport in via proton symport, encoded by LG71_RS19575.
- H2O [cytosol] + ATP [cytosol] + L-Proline [extracellular space] -> ADP [cytosol] + Phosphate [cytosol] + H+ [cytosol] + L-Proline [cytosol]. nonpolar-amino-acid-transporting ATPase (EC 3.6.3.22), encoded by (LG71_RS09720 and LG71_RS16060 and LG71_RS09735) or (LG71_RS09725 and LG71_RS09710).
- Mn2+ [extracellular space] + H+ [extracellular space] -> Mn2+ [cytosol] + H+ [cytosol]. manganese transport in via proton symport (EC 2.A.55.-.-), encoded by LG71_RS11240.
- H2O [cytosol] + ATP [cytosol] + L-Arginine [extracellular space] -> ADP [cytosol] + Phosphate [cytosol] + L-Arginine [cytosol] + H+ [cytosol]. ATP phosphohydrolase (polar-amino-acid-importing) (EC 3.6.3.21, 3.A.1.3.-), encoded by LG71_RS19790 or (LG71_RS19800 and LG71_RS05135) or LG71_RS19780 or LG71_RS19795.
- H2O [cytosol] + ATP [cytosol] + D-Ribose [extracellular space] -> ADP [cytosol] + Phosphate [cytosol] + H+ [cytosol] + D-Ribose [cytosol]. monosaccharide-transporting ATPase (EC 3.6.3.17), encoded by LG71_RS04280 and LG71_RS04275 and LG71_RS10945 and LG71_RS04285 and LG71_RS10625 and LG71_RS21425 and LG71_RS04290 and LG71_RS10940 and LG71_RS10950 and LG71_RS21420.
- H2O [cytosol] + ATP [cytosol] + Sulfoacetate [extracellular space] -> ADP [cytosol] + Phosphate [cytosol] + H+ [cytosol] + Sulfoacetate [cytosol]. sulfoacetate transport via ABC system, encoded by LG71_RS19425 and LG71_RS09135 and LG71_RS09180 and LG71_RS19410 and LG71_RS19420.
- H2O [cytosol] + ATP [cytosol] + Maltohexaose [extracellular space] -> ADP [cytosol] + Phosphate [cytosol] + H+ [cytosol] + Maltohexaose [cytosol]. maltohexaose transport via ABC system, encoded by LG71_RS05420 or LG71_RS05405 or LG71_RS05400 or LG71_RS05415 or LG71_RS05410.
- H+ [extracellular space] + Cyanate [extracellular space] <-> H+ [cytosol] + Cyanate [cytosol]. Cyanate transport via proton symport, encoded by LG71_RS03810.
- H2O [cytosol] + ATP [cytosol] + L-Isoleucine [extracellular space] -> ADP [cytosol] + Phosphate [cytosol] + H+ [cytosol] + L-Isoleucine [cytosol]. nonpolar-amino-acid-transporting ATPase (EC 3.6.3.22), encoded by LG71_RS01650 or LG71_RS01680 or LG71_RS01660 or LG71_RS01655 or LG71_RS01665.
- H2O [cytosol] + ATP [cytosol] + methanesulfonate [extracellular space] -> ADP [cytosol] + Phosphate [cytosol] + H+ [cytosol] + methanesulfonate [cytosol]. methanesulfonate transport via ABC system, encoded by LG71_RS19425 and LG71_RS09135 and LG71_RS19410 and LG71_RS09180 and LG71_RS19420.
- H2O [cytosol] + ATP [cytosol] + L-Glutamine [extracellular space] -> ADP [cytosol] + Phosphate [cytosol] + L-Glutamine [cytosol] + H+ [cytosol]. ATP phosphohydrolase (polar-amino-acid-importing) (EC 3.6.3.21, 7.4.2.1), encoded by LG71_RS20280 and LG71_RS20290 and LG71_RS12790.
- H2O [cytosol] + ATP [cytosol] + L-Valine [extracellular space] -> ADP [cytosol] + Phosphate [cytosol] + H+ [cytosol] + L-Valine [cytosol]. nonpolar-amino-acid-transporting ATPase (EC 3.6.3.22), encoded by LG71_RS01650 or LG71_RS01680 or LG71_RS01660 or LG71_RS01655 or LG71_RS01665.
- H+ [extracellular space] + LACT [extracellular space] <-> H+ [cytosol] + LACT [cytosol]. Lactose transport via proton symport, encoded by LG71_RS08765 and LG71_RS04500.
- H+ [extracellular space] + L-Rhamnose [extracellular space] <-> H+ [cytosol] + L-Rhamnose [cytosol]. L-rhamnose transport via proton symport, encoded by LG71_RS04540.
- H2O [cytosol] + ATP [cytosol] + Thiamin [extracellular space] -> ADP [cytosol] + Phosphate [cytosol] + H+ [cytosol] + Thiamin [cytosol]. thiamine transport via ABC system (EC 7.6.2.p), encoded by LG71_RS24195 and LG71_RS24200 and LG71_RS24205.

Genes: LG71_RS19015, LG71_RS11475, LG71_RS17295, LG71_RS12280, LG71_RS12275, LG71_RS12285, LG71_RS02050, LG71_RS02060, LG71_RS02055, LG71_RS15000, LG71_RS23735, LG71_RS14990, LG71_RS04705, LG71_RS18360, LG71_RS07740, LG71_RS10585, LG71_RS11110, LG71_RS12200, LG71_RS12190, LG71_RS01630, LG71_RS01645, LG71_RS01635, LG71_RS01640, LG71_RS03675, LG71_RS06195, LG71_RS01840, LG71_RS01650, LG71_RS01680, LG71_RS01660, LG71_RS01655, LG71_RS01665, LG71_RS01670, LG71_RS08475, LG71_RS21760, LG71_RS02180, LG71_RS03005, LG71_RS15650, LG71_RS05420, LG71_RS15480, LG71_RS03690, LG71_RS09160, LG71_RS16510, LG71_RS03865, LG71_RS09165, LG71_RS23555, LG71_RS23560, LG71_RS16520, LG71_RS02290, LG71_RS11480, LG71_RS16595, LG71_RS11485, LG71_RS11495, LG71_RS11490, LG71_RS05770, LG71_RS19425, LG71_RS09135, LG71_RS19410, LG71_RS09180, LG71_RS19420, LG71_RS24380, LG71_RS23135, LG71_RS24385, LG71_RS23040, LG71_RS23045, LG71_RS23035, LG71_RS18365, LG71_RS17200, LG71_RS19855, LG71_RS19850, LG71_RS17195, LG71_RS18355, LG71_RS18350, LG71_RS17205, LG71_RS17190, LG71_RS19845, LG71_RS18345, LG71_RS01425, LG71_RS24705, LG71_RS21095, LG71_RS08830, LG71_RS03980, LG71_RS20095, LG71_RS00775, LG71_RS10640, LG71_RS13975, LG71_RS13980, LG71_RS13985, LG71_RS05405, LG71_RS05415, LG71_RS05400, LG71_RS05410, LG71_RS01465, LG71_RS21210, LG71_RS21195, LG71_RS21205, LG71_RS21200, LG71_RS01470, LG71_RS14400, LG71_RS14410, LG71_RS14405, LG71_RS08945, LG71_RS20970, LG71_RS03785, LG71_RS16060, LG71_RS09720, LG71_RS09735, LG71_RS09725, LG71_RS09710, LG71_RS19575, LG71_RS11240, LG71_RS18470, LG71_RS11105, LG71_RS22055, LG71_RS19790, LG71_RS19800, LG71_RS05135, LG71_RS19780, LG71_RS19795, LG71_RS00100, LG71_RS04280, LG71_RS04275, LG71_RS10945, LG71_RS04285, LG71_RS10625, LG71_RS21425, LG71_RS04290, LG71_RS10940, LG71_RS10950, LG71_RS21420, LG71_RS03810, LG71_RS20280, LG71_RS20290, LG71_RS12790, LG71_RS08765, LG71_RS04500, LG71_RS04540, LG71_RS24195, LG71_RS24200, LG71_RS24205